One subsystem of BtaSBML2964 (kaist-sbml/BtaSBML2964), a genome-scale metabolic model of Homo sapiens: 4 reactions and 2 genes.

1. Protoporphyrinogen Oxidase, Mitochondrial, EC 1.3.3.4
   3 O2 + 2 protoporphyrinogen IX -> 6 H2O + 2 protoporphyrin  (mitochondria)
   Genes: PPOX
   Evidence: PMID 8771201
   MetaNetX MNXR103128

2. Ferrochelatase, Mitochondrial, EC 4.99.1.1
   Fe2+ + protoporphyrin -> 2 H+ + heme  (mitochondria)
   Genes: FECH
   Evidence: PMID 7983009, 11175906, 11215517, 11853551, 11947230, 1624416, 182145, 2310748, 3196293, 3702737, 406931, 6425295, 7309736, 8818224, 9712849, 9808757
   Rhea 22586, 22584; KEGG R00310; MetaNetX MNXR99471

3. Protoporphyrinogen Oxidase (Aerobic)
   1.5 O2 + protoporphyrinogen IX -> 3 H2O + protoporphyrin  (cytosol)
   Evidence: PMID 21749716
   MetaNetX MNXR103128

4. Ferrochelatase, Cytosol
   Fe2+ + protoporphyrin -> 2 H+ + heme  (cytosol)
   Evidence: PMID 21749716
   MetaNetX MNXR99471

Genes: FECH, PPOX

Subsystem: Heme synthesis